Retinol metabolism in Methylobacillus flagellatus (strain KT / ATCC 51484 / DSM 6875)
Subsystem of Path2Models BMID000000141956, a genome-scale metabolic model of Methylobacillus flagellatus (strain KT / ATCC 51484 / DSM 6875). It holds 1 reaction and 1 gene.
The model assigns no subsystems; reactions are grouped by the KEGG pathway of their KEGG reaction, so a group may be only a fragment of its pathway. Arrows are two-way because the pipeline did not curate directions.

1. retinyl-palmitate palmitohydrolase, EC 3.1.1.-, 3.1.1.1, 3.1.1.13, 3.1.1.21, 3.1.1.3, 3.1.1.64
   H2O + all-trans-retinyl palmitate <-> H(+) + palmitate + all-trans-retinol  (intracellular)
   Genes: MetaCyc_GHWJ_2187_MONOMER
   KEGG R02368